Squalene and cholesterol synthesis in Staphylococcus aureus subsp aureus str Newman
Subsystem of AGORA2 Staphylococcus aureus subsp aureus str Newman, a genome-scale metabolic model of Staphylococcus aureus subsp aureus str Newman, version 2.01. It holds 5 reactions and 5 genes.

reaction | equation | compartment | EC | gene rule | PMID
Hydroxymethylglutaryl CoA synthase | CoA + H+ + Hydroxymethylglutaryl-CoA <=> Acetoacetyl-CoA + Acetyl-CoA + H2O | cytosol | 2.3.3.10 | CNH35_RS14370 | -
Mevalonate Kinase (ATP) Cytosol | ATP + (R)-mevalonate => (R)-5-phosphonatomevalonate(3-) + ADP + H+ | cytosol | - | CNH35_RS03280 | -
Phosphomevalonate Kinase, Cytosol | (R)-5-phosphonatomevalonate(3-) + ATP => (R)-5-Diphosphomevalonate + ADP | cytosol | - | CNH35_RS03290 | -
Diphosphomevalonate Decarboxylase, Cytosol | (R)-5-Diphosphomevalonate + ATP => ADP + CO2 + Isopentenyl diphosphate + phosphate | cytosol | - | CNH35_RS03285 | -
Isopentenyl-Diphosphate D-Isomerase | Isopentenyl diphosphate <=> Dimethylallyl diphosphate | cytosol | 5.3.3.2 | CNH35_RS13210 | -

Genes: CNH35_RS03285, CNH35_RS14370, CNH35_RS13210, CNH35_RS03280, CNH35_RS03290